Pentose phosphate pathway in Collinsella aerofaciens
Subsystem of 74426.49 (emmamglass/Bacterial_Pathogens_GENRE_Database), a genome-scale metabolic model of Collinsella aerofaciens. It holds 15 reactions and 23 genes.
The model file names no subsystems; reactions are grouped by the subsystem or pathway that their identifiers have in BiGG, VMH, KEGG or MetaCyc, so a group may be only a fragment of its pathway.
The model names genes by KEGG entries, such as caer:CSV91_09420. These are probably homologs, not this organism's own genes.

- 2-Keto-3-deoxy-6-phosphogluconate <=> Glyceraldehyde3-phosphate + Pyruvate in the cytosol. 2-Dehydro-3-Deoxy-D-Gluconate-6-Phosphate D-Glyceraldehyde-3-Phosphate-Lyase (EC 4.1.2.-, 4.1.2.14), encoded by caer:CSV91_09420 or fro:AALO17_03970.
- D-Xylulose5-phosphate + alpha-D-Ribose 5-phosphate <=> Sedoheptulose7-phosphate + Glyceraldehyde3-phosphate in the cytosol. Transketolase (EC 2.2.1.1), encoded by caer:CSV91_08195 or caer:CSV91_04820 or caer:CSV91_04815 or apv:Apar_0129 or caer:CSV91_08190.
- D-Xylulose5-phosphate + D-Erythrose4-phosphate <=> Glyceraldehyde3-phosphate + 6-O-phosphonato-beta-D-fructofuranose in the cytosol. D-Fructose 6-phosphate:D-glyceraldehyde-3-phosphate glycolaldehyde transferase (EC 2.2.1.1), encoded by caer:CSV91_08195 or caer:CSV91_04820 or caer:CSV91_04815 or apv:Apar_0129 or caer:CSV91_08190.
- deoxyribose-5-phosphate <=> Acetaldehyde + Glyceraldehyde3-phosphate in the cytosol. 2-Deoxy-D-Ribose-5-Phosphate Acetaldehyde-Lyase (D-Glyceraldehyde-3-Phosphate-Forming) (EC 4.1.2.4), encoded by tid:Thein_0176.
- Glyceraldehyde3-phosphate + Sedoheptulose7-phosphate <=> D-fructose-6-phosphate + D-Erythrose4-phosphate in the cytosol. Transaldolase (EC 2.2.1.2), encoded by caer:CSV91_07130.
- Ribose 1-phosphate <=> alpha-D-Ribose 5-phosphate in the cytosol. Phosphoglucomutase (EC 5.4.2.2, 5.4.2.7), encoded by glo:Glov_1605 or caer:CSV91_07455 or scou:SCORR_v1c07590.
- ATP + 2-keto-3-deoxygluconate <=> 2-Dehydro-3-deoxy-D-galactonate 6-phosphate + ADP + H+ in the cytosol. ATP:2-dehydro-3-deoxy-D-gluconate 6-phosphotransferase (EC 2.7.1.45), encoded by caer:CSV91_09425.
- 6-Phospho-D-gluconate + NADP <=> D-Ribulose5-phosphate + NADPH + CO2 in the cytosol. Phosphogluconate Dehydrogenase (Decarboxylating) (EC 1.1.1.351, 1.1.1.44), encoded by snu:SPNA45_01674.
- ribose-5-phosphate <=> D-Ribulose5-phosphate in the cytosol. 5-phosphoribose isomerase (EC 5.3.1.6), encoded by xsa:SB85_13040 or caer:CSV91_01710.
- D-Ribulose5-phosphate <=> D-Xylulose5-phosphate in the cytosol. Erythrose-4-Phosphate Epimerase (EC 5.1.3.1), encoded by caer:CSV91_03050.
- D-Xylulose5-phosphate + Phosphate => H2O + Glyceraldehyde3-phosphate + Acetylphosphate in the cytosol. D-Xylulose 5-Phosphate D-Glyceraldehyde-3-Phosphate-Lyase (Adding Phosphate; Acetyl-Phosphate-Forming) (EC 4.1.2.22, 4.1.2.9), encoded by caer:CSV91_06765.
- D-Ribose + ATP <=> ADP + H+ + ribose-5-phosphate in the cytosol. Ribokinase (EC 2.7.1.15), encoded by caer:CSV91_08140 or ddc:Dd586_3831 or erwi:GN242_00030.
- ATP + ribose-5-phosphate <=> AMP + H+ + PRPP in the cytosol. 5-phosphoribose pyrophosphorylase (EC 2.7.6.1), encoded by caer:CSV91_07915.
- ADP + H+ + deoxyribose-5-phosphate <=> Thyminose + ATP in the cytosol. Deoxyribokinase (EC 2.7.1.15), encoded by caer:CSV91_08140 or ddc:Dd586_3831 or erwi:GN242_00030.
- ATP + Glycerate <=> ADP + H+ + 2-Phospho-D-glycerate in the cytosol. ATP:(R)-glycerate 2-phosphotransferase (EC 2.7.1.-, 2.7.1.165, 2.7.1.31), encoded by caer:CSV91_07250.

Genes: caer:CSV91_09420, fro:AALO17_03970, glo:Glov_1605, caer:CSV91_07455, scou:SCORR_v1c07590, caer:CSV91_09425, snu:SPNA45_01674, caer:CSV91_06765, caer:CSV91_08195, caer:CSV91_04820, caer:CSV91_04815, apv:Apar_0129, caer:CSV91_08190, tid:Thein_0176, caer:CSV91_08140, ddc:Dd586_3831, erwi:GN242_00030, caer:CSV91_07915, caer:CSV91_07130, xsa:SB85_13040, caer:CSV91_01710, caer:CSV91_07250, caer:CSV91_03050